Histidine metabolism in Ezakiella massiliensis
Subsystem of 1852374.3 (emmamglass/ProbioticsAndWomensHealth), a genome-scale metabolic model of Ezakiella massiliensis. It holds 5 reactions and 7 genes.
The model file names no subsystems; reactions are grouped by the subsystem or pathway that their identifiers have in BiGG, VMH, KEGG or MetaCyc, so a group may be only a fragment of its pathway.
Gene identifiers with a prefix, such as pmo:Pmob_0241, appear to be sequence matches in KEGG and can belong to other species.

1. 5-Formiminotetrahydrofolate:L-glutamate N-formiminotransferase, EC 2.1.2.5
   5-Formiminotetrahydrofolate + L-Glutamate ⇌ N-Formimino-L-glutamate + Tetrahydrofolate  (cytosol)
   Genes: pmo:Pmob_0241 or acf:AciM339_1462

2. 4,5-Dihydro-4-oxo-5-imidazolepropanoate hydro-lyase, EC 4.2.1.49
   4-Imidazolone-5-propanoate ⇌ Urocanate + H2O  (cytosol)
   Genes: pbq:C3V37_06090

3. S-adenosyl-L-methionine:L-histidine Nalpha-methyltransferase, EC 2.1.1.44
   L-Histidine + 3 S-Adenosyl-L-methionine ⇌ Hercynine + 3 S-Adenosyl-homocysteine + 3 H+  (cytosol)
   Genes: pfw:PF1751_v1c25760

4. 4-imidazolone-5-propanoate amidohydrolase, EC 3.5.2.7
   H2O + 4-Imidazolone-5-propanoate → N-Formimino-L-glutamate  (cytosol)
   Genes: spos:DV702_00420 or amt:Amet_3148

5. L-Histidine Ammonia-Lyase (Urocanate-Forming), EC 4.3.1.3
   L-Histidine → Urocanate + NH3  (cytosol)
   Genes: pbq:C3V37_06085

Genes: pmo:Pmob_0241, acf:AciM339_1462, pbq:C3V37_06090, pfw:PF1751_v1c25760, spos:DV702_00420, amt:Amet_3148, pbq:C3V37_06085